One subsystem of KBase model GCF_002073715.2, a genome-scale metabolic model of Neisseria mucosa: 17 reactions and 21 genes.
The model file names no subsystems; reactions are grouped by the subsystem or pathway that their identifiers have in BiGG, VMH, KEGG or MetaCyc, so a group may be only a fragment of its pathway.

- NAD + L-Lactate <=> NADH + Pyruvate + H+ in the cytosol. (S)-Lactate:NAD+ oxidoreductase (EC 1.1.1.27), encoded by A6J88_RS21400 and A6J88_RS25570.
- ATP + Pyruvate <=> ADP + Phosphoenolpyruvate + H+ in the cytosol. ATP:pyruvate 2-O-phosphotransferase (EC 2.7.1.40), encoded by A6J88_RS17935.
- 2-Phospho-D-glycerate <=> H2O + Phosphoenolpyruvate in the cytosol. 2-phospho-D-glycerate hydro-lyase (phosphoenolpyruvate-forming) (EC 4.2.1.11), encoded by A6J88_RS24470.
- Pyruvate + TPP + H+ => CO2 + 2-Hydroxyethyl-ThPP in the cytosol. pyruvate:thiamin diphosphate acetaldehydetransferase (decarboxylating) (EC 1.2.4.1, 2.2.1.6, 4.1.1.1), encoded by (A6J88_RS15090 and A6J88_RS15085) or A6J88_RS23625.
- Lipoamide + 2-Hydroxyethyl-ThPP <=> TPP + S-Acetyldihydrolipoamide in the cytosol. 2-(alpha-Hydroxyethyl)thiamine diphosphate:lipoamide (EC 1.2.4.1), encoded by A6J88_RS23625.
- Acetyl-CoA + Dihydrolipoamide <=> CoA + S-Acetyldihydrolipoamide in the cytosol. acetyl-CoA:enzyme N6-(dihydrolipoyl)lysine S-acetyltransferase (EC 2.3.1.12), encoded by A6J88_RS23635.
- ATP + beta-D-Glucose <=> ADP + H+ + beta-D-Glucose 6-phosphate in the cytosol. ATP:beta-D-glucose 6-phosphotransferase (EC 2.7.1.1, 2.7.1.2), encoded by A6J88_RS03795.
- beta-D-Glucose 6-phosphate <=> D-fructose-6-phosphate in the cytosol. beta-D-Glucose 6-phosphate ketol-isomerase (EC 5.3.1.9), encoded by A6J88_RS04210 and A6J88_RS15470.
- D-glucose-6-phosphate <=> beta-D-Glucose 6-phosphate in the cytosol. alpha-D-Glucose 6-phosphate ketol-isomerase (EC 5.1.3.15, 5.3.1.9), encoded by A6J88_RS04210 and A6J88_RS15470.
- 2-Phospho-D-glycerate <=> 3-Phosphoglycerate in the cytosol. 2-Phospho-D-glycerate 2,3-phosphomutase (EC 5.4.2.1, 5.4.2.11, 5.4.2.12), encoded by A6J88_RS14275.
- ATP + 3-Phosphoglycerate <=> ADP + 1,3-Bisphospho-D-glycerate in the cytosol. ATP:3-phospho-D-glycerate 1-phosphotransferase (EC 2.7.2.3), encoded by A6J88_RS17550.
- NAD + Phosphate + Glyceraldehyde3-phosphate <=> NADH + H+ + 1,3-Bisphospho-D-glycerate in the cytosol. D-Glyceraldehyde-3-phosphate:NAD+ oxidoreductase(phosphorylating) (EC 1.2.1.12, 1.2.1.59), encoded by A6J88_RS17180.
- NADPH + H+ + 1,3-Bisphospho-D-glycerate => NADP + Phosphate + Glyceraldehyde3-phosphate in the cytosol. D-Glyceraldehyde-3-phosphate:NADP+ oxidoreductase(phosphorylating) (EC 1.2.1.13, 1.2.1.59), encoded by A6J88_RS27545.
- Glyceraldehyde3-phosphate <=> Glycerone-phosphate in the cytosol. D-glyceraldehyde-3-phosphate aldose-ketose-isomerase (EC 5.3.1.1), encoded by A6J88_RS15860.
- NAD + Ethanol <=> NADH + H+ + Acetaldehyde in the cytosol. Ethanol:NAD+ oxidoreductase (EC 1.1.1.1, 1.1.1.71), encoded by A6J88_RS20285 and A6J88_RS18505 and A6J88_RS20640.
- H2O + NAD + Acetaldehyde => NADH + Acetate + 2 H+ in the cytosol. Acetaldehyde:NAD+ oxidoreductase (EC 1.2.1.3, 1.2.1.5), encoded by A6J88_RS20280.
- Glucose-1-phosphate <=> D-glucose-6-phosphate in the cytosol. alpha-D-Glucose 1-phosphate 1,6-phosphomutase (EC 5.4.2.2, 5.4.2.5), encoded by A6J88_RS26140.

Subsystem: Glycolysis / Gluconeogenesis